Pathway: Caprolactam degradation - Burkholderia thailandensis E444
KEGG pathway btj00930
Organism: Burkholderia thailandensis E444 (Prokaryotes > Bacteria > Betaproteobacteria > Burkholderia)
Projected from a reference pathway through KEGG orthologs, so not all of it need apply to this organism.
Class: Metabolism > Xenobiotics biodegradation and metabolism

Reactions
  epsilon-Caprolactone => 6-Hydroxyhexanoic acid. epsilon-Caprolactone + H2O <=> 6-Hydroxyhexanoic acid (R03751, EC 3.1.1.83). Catalysed by epsilon-lactone hydrolase: BTJ_1923, BTJ_795.
  5-Carboxy-2-pentenoyl-CoA => (3S)-3-Hydroxyadipyl-CoA. 5-Carboxy-2-pentenoyl-CoA + H2O <=> (3S)-3-Hydroxyadipyl-CoA (R06942, EC 4.2.1.17). Catalysed by enoyl-CoA hydratase: BTJ_2863; 3-hydroxyacyl-CoA dehydrogenase / enoyl-CoA hydratase / 3-hydroxybutyryl-CoA epimerase: BTJ_2364.
  (3S)-3-Hydroxyadipyl-CoA => 3-Oxoadipyl-CoA. (3S)-3-Hydroxyadipyl-CoA + NAD+ <=> 3-Oxoadipyl-CoA + NADH + H+ (R06941, EC 1.1.1.35). Catalysed by 3-hydroxyacyl-CoA dehydrogenase / enoyl-CoA hydratase / 3-hydroxybutyryl-CoA epimerase: BTJ_2364.
  Cyclohexyl isocyanide => N-Cyclohexylformamide. N-Cyclohexylformamide <=> Cyclohexyl isocyanide + H2O (R05771, EC 4.2.1.103). Catalysed by cyclohexyl-isocyanide hydratase: BTJ_4838.
  Cyclohexane => Cyclohexanol. Cyclohexane + Oxygen + NADH + H+ <=> Cyclohexanol + NAD+ + H2O (R06945, EC 1.14.15.3). Catalysed by alkane 1-monooxygenase: BTJ_212.
